Pyrimidine metabolism in an organism or community that the file does not name
Subsystem of bin_19 (msysbio/microbetag), a genome-scale metabolic model of an organism or community that the file does not name. It holds 3 reactions and 2 genes.
The model file names no subsystems; reactions are grouped by the subsystem or pathway that their identifiers have in BiGG, VMH, KEGG or MetaCyc, so a group may be only a fragment of its pathway.

1. ITP:cytidine 5'-phosphotransferase (ITCY), EC 2.7.1.48
   Cytidine + ITP → CMP + H+ + IDP  (cytosol)
   Genes: c_000000000008_127675_128292__

2. Pyruvate kinase(5) (PYK5), EC 2.7.1.40
   H+ + IDP + Phosphoenolpyruvate → ITP + Pyruvate  (cytosol)
   Genes: c_000000000045_235430_236956__

3. Uridine kinase (ITP:Uridine) (URIK3), EC 2.7.1.48
   ITP + Uridine → H+ + IDP + UMP  (cytosol)
   Genes: c_000000000008_127675_128292__

Genes: c_000000000008_127675_128292__, c_000000000045_235430_236956__